One subsystem of AGORA2 Enterococcus faecalis SF24396, a genome-scale metabolic model of Enterococcus faecalis SF24396, version 2.01: 9 reactions and 10 genes.

- apoprotein + Coenzyme A -> acyl carrier protein + proton + adenosine 3,5-bismonophosphate(4-) in the cytosol. acyl-carrier protein synthase (EC 2.7.8.7), encoded by UMO_RS06920. MetaNetX MNXR81542.
- 2-Dehydropantoate + proton + Nicotinamide adenine dinucleotide phosphate - reduced -> Nicotinamide adenine dinucleotide phosphate + (R)-Pantoate in the cytosol. 2-dehydropantoate 2-reductase (EC 1.1.1.169), encoded by 1158665.3.1461.peg or 1158665.3.2040.peg or 1158665.3.440.peg.
- ATP + (R)-Pantothenate -> D-4-Phosphopantothenate + ADP + proton in the cytosol. Pantothenate Kinase (EC 2.7.1.33), encoded by 1158665.3.187_7.peg. Rhea 16376; KEGG R03018; MetaNetX MNXR103050.
- D-4-Phosphopantothenate + ATP + L-cysteine -> N-((R)-4-Phosphopantothenoyl)-L-cysteine + AMP + proton + Diphosphate in the cytosol. Phosphopantothenate-Cysteine Ligase (EC 6.3.2.-, 6.3.2.5), encoded by UMO_RS14330. Rhea 25159; KEGG R04230; MetaNetX MNXR103120.
- N-((R)-4-Phosphopantothenoyl)-L-cysteine + proton -> Carbon dioxide + Pantetheine 4-phosphate in the cytosol. Phosphopantothenoylcysteine Decarboxylase (EC 4.1.1.36), encoded by 1158665.3.2192.peg. Rhea 16796; KEGG R03269; MetaNetX MNXR103098.
- ATP + proton + Pantetheine 4-phosphate -> Dephospho-CoA + Diphosphate in the cytosol. Phosphopantetheine Adenylyltransferase (Ec 2.7.7.3), encoded by 1158665.3.2046_15.peg. MetaNetX MNXR4514.
- ATP + Dephospho-CoA -> ADP + Coenzyme A + proton in the cytosol. Dephospho Coenzyme A Kinase (EC 2.7.1.24), encoded by 1158665.3.764_12.peg. Rhea 18248; KEGG R00130; MetaNetX MNXR97762.
- ATP + pantetheine <-> ADP + proton + Pantetheine 4-phosphate in the cytosol. ATP:Pantothenate 4-Phosphotransferase (EC 2.7.1.33), encoded by 1158665.3.187_7.peg. MetaNetX MNXR5843.
- D-4-Phosphopantothenate + CTP + L-cysteine -> N-((R)-4-Phosphopantothenoyl)-L-cysteine + CMP + proton + Diphosphate in the cytosol. (R)-4-Phosphopantothenate:L-Cysteine Ligase Ec:6.3.2.5, encoded by 1158665.3.2191.peg. MetaNetX MNXR4400.

Subsystem: CoA synthesis